B_wexlerae (DriesClose/Validation-PaRMMoSaHN): toxoflavin biosynthesis
Organism: an organism or community that the file does not name
5 reactions and 2 genes.

1. GTP 7,8-8,9-dihydrolase (diphosphate-forming), EC 3.5.4.25
   3 H2O + GTP → PPi + 3 H+ + Formate + 2,5-Diamino-6-(5'-phosphoribosylamino)-4-pyrimidineone  (cytosol)
   Genes: KMAKEL_15900

2. 2,5-Diamino-6-hydroxy-4-(5-phosphoribosylamino)-pyrimidine 2-aminohydrolase, EC 3.5.4.26
   H2O + H+ + 2,5-Diamino-6-(5'-phosphoribosylamino)-4-pyrimidineone → NH3 + 5-Amino-6--5-phosphoribosylaminouracil  (cytosol)
   Genes: KMAKEL_15890

3. 5-amino-6-(5-phosphoribitylamino)uracil:NADP+ 1'-oxidoreductase, EC 1.1.1.193
   NADP + 5-Amino-6--5-phosphoribitylaminouracil ⇌ H+ + NADPH + 5-Amino-6--5-phosphoribosylaminouracil  (cytosol)
   Genes: KMAKEL_15890

4. 2,5-diamino-6-ribitylamino-4(3H)-pyrimidinone 5'-phosphate deaminase, EC 3.5.4.26
   H2O + H+ + 2,5-diamino-6-ribitylamino-4(3H)-pyrimidinone 5'-phosphate → NH3 + 5-Amino-6--5-phosphoribitylaminouracil  (cytosol)
   Genes: KMAKEL_15890

5. pyrimidine phosphatase, EC 3.1.3.104
   H2O + 5-Amino-6--5-phosphoribitylaminouracil → Phosphate + 4--1-D-Ribitylamino-5-aminouracil  (cytosol)

Genes: KMAKEL_15900, KMAKEL_15890